Biosynthesis of secondary metabolites - Adlercreutzia equolifaciens (part 1 of 2)
KEGG pathway aeq01110
Organism: Adlercreutzia equolifaciens (Prokaryotes > Bacteria > Actinomycetota > Adlercreutzia)
Projected from a reference pathway through KEGG orthologs, so not all of it need apply to this organism.
Class: Pathway map

## Valine/isoleucine biosynthesis, pyruvate => valine / 2-oxobutanoate => isoleucine (module M00019, complete in this genome)
1. Pyruvate <=> (S)-2-Acetolactate. (S)-2-Acetolactate + CO2 <=> 2 Pyruvate (R00226, EC 2.2.1.6). Catalysed by acetolactate synthase I/II/III large subunit: AEQU_1130; acetolactate synthase I/III small subunit: AEQU_1129.
2. (S)-2-Acetolactate <=> 3-Hydroxy-3-methyl-2-oxobutanoic acid (R05071, EC 1.1.1.86). Catalysed by ketol-acid reductoisomerase: AEQU_1128.
3. 3-Hydroxy-3-methyl-2-oxobutanoic acid <=> (R)-2,3-Dihydroxy-3-methylbutanoate. (R)-2,3-Dihydroxy-3-methylbutanoate + NADP+ <=> 3-Hydroxy-3-methyl-2-oxobutanoic acid + NADPH + H+ (R04440, EC 1.1.1.86). Catalysed by ketol-acid reductoisomerase: AEQU_1128.
Alternative to steps 2-3: (S)-2-Acetolactate => (R)-2,3-Dihydroxy-3-methylbutanoate. (R)-2,3-Dihydroxy-3-methylbutanoate + NADP+ <=> (S)-2-Acetolactate + NADPH + H+ (R04439, EC 1.1.1.86). Catalysed by ketol-acid reductoisomerase: AEQU_1128.
4. (R)-2,3-Dihydroxy-3-methylbutanoate <=> 3-Methyl-2-oxobutanoic acid. (R)-2,3-Dihydroxy-3-methylbutanoate <=> 3-Methyl-2-oxobutanoic acid + H2O (R04441, EC 4.2.1.9). Catalysed by dihydroxy-acid dehydratase: AEQU_1131.
5. 3-Methyl-2-oxobutanoic acid <=> L-Valine. L-Valine + 2-Oxoglutarate <=> 3-Methyl-2-oxobutanoic acid + L-Glutamate (R01214, EC 2.6.1.42). Catalysed by branched-chain amino acid aminotransferase: AEQU_1885.
6. New starting compound: 2-Oxobutanoate <=> (S)-2-Aceto-2-hydroxybutanoate. Pyruvate + 2-Oxobutanoate <=> (S)-2-Aceto-2-hydroxybutanoate + CO2 (R08648, EC 2.2.1.6). Catalysed by acetolactate synthase I/II/III large subunit: AEQU_1130; acetolactate synthase I/III small subunit: AEQU_1129.
7. (S)-2-Aceto-2-hydroxybutanoate <=> (R)-3-Hydroxy-3-methyl-2-oxopentanoate (R05069, EC 1.1.1.86). Catalysed by ketol-acid reductoisomerase: AEQU_1128.
8. (R)-3-Hydroxy-3-methyl-2-oxopentanoate <=> (R)-2,3-Dihydroxy-3-methylpentanoate. (R)-2,3-Dihydroxy-3-methylpentanoate + NADP+ <=> (R)-3-Hydroxy-3-methyl-2-oxopentanoate + NADPH + H+ (R05068, EC 1.1.1.86). Catalysed by ketol-acid reductoisomerase: AEQU_1128.
9. (R)-2,3-Dihydroxy-3-methylpentanoate <=> (S)-3-Methyl-2-oxopentanoic acid. (R)-2,3-Dihydroxy-3-methylpentanoate <=> (S)-3-Methyl-2-oxopentanoic acid + H2O (R05070, EC 4.2.1.9). Catalysed by dihydroxy-acid dehydratase: AEQU_1131.
10. (S)-3-Methyl-2-oxopentanoic acid <=> L-Isoleucine. L-Isoleucine + 2-Oxoglutarate <=> (S)-3-Methyl-2-oxopentanoic acid + L-Glutamate (R02199, EC 2.6.1.42). Catalysed by branched-chain amino acid aminotransferase: AEQU_1885.

## Lysine biosynthesis, DAP aminotransferase pathway, aspartate => lysine (module M00527, complete in this genome)
1. L-Aspartate <=> 4-Phospho-L-aspartate. ATP + L-Aspartate <=> ADP + 4-Phospho-L-aspartate (R00480, EC 2.7.2.4). Catalysed by aspartate kinase: AEQU_1518.
2. 4-Phospho-L-aspartate <=> L-Aspartate 4-semialdehyde. L-Aspartate 4-semialdehyde + Orthophosphate + NADP+ <=> 4-Phospho-L-aspartate + NADPH + H+ (R02291, EC 1.2.1.11). Catalysed by aspartate-semialdehyde dehydrogenase: AEQU_1517.
3. L-Aspartate 4-semialdehyde <=> (2S,4S)-4-Hydroxy-2,3,4,5-tetrahydrodipicolinate. L-Aspartate 4-semialdehyde + Pyruvate <=> (2S,4S)-4-Hydroxy-2,3,4,5-tetrahydrodipicolinate + H2O (R10147, EC 4.3.3.7). Catalysed by 4-hydroxy-tetrahydrodipicolinate synthase: AEQU_1068.
4. (2S,4S)-4-Hydroxy-2,3,4,5-tetrahydrodipicolinate <=> 2,3,4,5-Tetrahydrodipicolinate. 2,3,4,5-Tetrahydrodipicolinate + NAD+ + H2O <=> (2S,4S)-4-Hydroxy-2,3,4,5-tetrahydrodipicolinate + NADH + H+ (R04198, EC 1.17.1.8). Catalysed by 4-hydroxy-tetrahydrodipicolinate reductase: AEQU_1069. Alternatively: 2,3,4,5-Tetrahydrodipicolinate + NADP+ + H2O <=> (2S,4S)-4-Hydroxy-2,3,4,5-tetrahydrodipicolinate + NADPH + H+ (R04199, EC 1.17.1.8). Catalysed by 4-hydroxy-tetrahydrodipicolinate reductase: AEQU_1069.
5. 2,3,4,5-Tetrahydrodipicolinate <=> LL-2,6-Diaminoheptanedioate. LL-2,6-Diaminoheptanedioate + 2-Oxoglutarate <=> 2,3,4,5-Tetrahydrodipicolinate + L-Glutamate + H2O (R07613, EC 2.6.1.83). Catalysed by LL-diaminopimelate aminotransferase: AEQU_0414.
6. LL-2,6-Diaminoheptanedioate <=> meso-2,6-Diaminoheptanedioate (R02735, EC 5.1.1.7). Catalysed by diaminopimelate epimerase: AEQU_1054.
7. meso-2,6-Diaminoheptanedioate <=> L-Lysine. meso-2,6-Diaminoheptanedioate <=> L-Lysine + CO2 (R00451, EC 4.1.1.20). Catalysed by diaminopimelate decarboxylase: AEQU_1977.

## Threonine biosynthesis, aspartate => homoserine => threonine (module M00018, complete in this genome)
1. L-Aspartate <=> 4-Phospho-L-aspartate. Reaction R00480 (AEQU_1518), as in step 1 of module M00527.
2. 4-Phospho-L-aspartate <=> L-Aspartate 4-semialdehyde. Reaction R02291 (AEQU_1517), as in step 2 of module M00527.
3. L-Aspartate 4-semialdehyde <=> L-Homoserine. L-Homoserine + NAD+ <=> L-Aspartate 4-semialdehyde + NADH + H+ (R01773, EC 1.1.1.3). Catalysed by homoserine dehydrogenase: AEQU_1975. Alternatively: L-Homoserine + NADP+ <=> L-Aspartate 4-semialdehyde + NADPH + H+ (R01775, EC 1.1.1.3). Catalysed by homoserine dehydrogenase: AEQU_1975.
4. L-Homoserine <=> O-Phospho-L-homoserine. ATP + L-Homoserine <=> ADP + O-Phospho-L-homoserine (R01771, EC 2.7.1.39). Catalysed by phosphoserine / homoserine phosphotransferase: AEQU_0435.
5. O-Phospho-L-homoserine <=> L-Threonine. O-Phospho-L-homoserine + H2O <=> L-Threonine + Orthophosphate (R01466, EC 4.2.3.1). Catalysed by threonine synthase: AEQU_1807.

## Pantothenate biosynthesis, valine/L-aspartate => pantothenate (module M00119, complete in this genome)
1. L-Valine <=> 3-Methyl-2-oxobutanoic acid. Reaction R01214 (AEQU_1885), as in step 5 of module M00019.
2. 3-Methyl-2-oxobutanoic acid <=> 2-Dehydropantoate. 5,10-Methylenetetrahydrofolate + 3-Methyl-2-oxobutanoic acid + H2O <=> Tetrahydrofolate + 2-Dehydropantoate (R01226, EC 2.1.2.11). Catalysed by 3-methyl-2-oxobutanoate hydroxymethyltransferase: AEQU_0808.
3. 2-Dehydropantoate <=> (R)-Pantoate. (R)-Pantoate + NADP+ <=> 2-Dehydropantoate + NADPH + H+ (R02472, EC 1.1.1.169). Catalysed by 2-dehydropantoate 2-reductase: AEQU_0811.
4. New starting compound: L-Aspartate <=> beta-Alanine. L-Aspartate <=> beta-Alanine + CO2 (R00489, EC 4.1.1.11). Catalysed by aspartate 1-decarboxylase: AEQU_0810.
5. (R)-Pantoate + beta-Alanine <=> Pantothenate. ATP + (R)-Pantoate + beta-Alanine <=> AMP + Diphosphate + Pantothenate (R02473, EC 6.3.2.1). Catalysed by pantoate--beta-alanine ligase: AEQU_0809.

## Leucine biosynthesis, 2-oxoisovalerate => 2-oxoisocaproate (module M00432, complete in this genome)
1. 3-Methyl-2-oxobutanoic acid + Acetyl-CoA <=> alpha-Isopropylmalate. alpha-Isopropylmalate + CoA <=> Acetyl-CoA + 3-Methyl-2-oxobutanoic acid + H2O (R01213, EC 2.3.3.13). Catalysed by 2-isopropylmalate synthase: AEQU_0779, AEQU_0929.
2. alpha-Isopropylmalate <=> (2R,3S)-3-Isopropylmalate. alpha-Isopropylmalate <=> 2-Isopropylmaleate + H2O (R03968, EC 4.2.1.33). Catalysed by 3-isopropylmalate/(R)-2-methylmalate dehydratase large subunit: AEQU_1787; 3-isopropylmalate/(R)-2-methylmalate dehydratase small subunit: AEQU_1786. Then: (2R,3S)-3-Isopropylmalate <=> 2-Isopropylmaleate + H2O (R04001, EC 4.2.1.33). Catalysed by 3-isopropylmalate/(R)-2-methylmalate dehydratase large subunit: AEQU_1787; 3-isopropylmalate/(R)-2-methylmalate dehydratase small subunit: AEQU_1786.
3. (2R,3S)-3-Isopropylmalate => 4-Methyl-2-oxopentanoate. (2R,3S)-3-Isopropylmalate + NAD+ <=> (2S)-2-Isopropyl-3-oxosuccinate + NADH + H+ (R04426, EC 1.1.1.85). Catalysed by 3-isopropylmalate dehydrogenase: AEQU_1785. Then: 4-Methyl-2-oxopentanoate + CO2 <=> (2S)-2-Isopropyl-3-oxosuccinate (R01652). Non-enzymatic.

## Cysteine biosynthesis, serine => cysteine (module M00021, complete in this genome)
1. L-Serine <=> O-Acetyl-L-serine. L-Serine + Acetyl-CoA <=> O-Acetyl-L-serine + CoA (R00586, EC 2.3.1.30). Catalysed by serine O-acetyltransferase: AEQU_2249.
2. O-Acetyl-L-serine + Hydrogen sulfide <=> L-Cysteine. O-Acetyl-L-serine + Hydrogen sulfide <=> L-Cysteine + Acetate (R00897, EC 2.5.1.47). Catalysed by cysteine synthase: AEQU_0409, AEQU_0889.

## Histidine biosynthesis, PRPP => histidine (module M00026, partly present)
1. 5-Phospho-alpha-D-ribose 1-diphosphate <=> 1-(5-Phospho-D-ribosyl)-ATP. 1-(5-Phospho-D-ribosyl)-ATP + Diphosphate <=> ATP + 5-Phospho-alpha-D-ribose 1-diphosphate (R01071, EC 2.4.2.17). Catalysed by ATP phosphoribosyltransferase: AEQU_1341.
2. 1-(5-Phospho-D-ribosyl)-ATP <=> Phosphoribosyl-AMP. Reaction R04035. No gene is listed for this step.
3. Phosphoribosyl-AMP <=> 5-(5-Phospho-D-ribosylaminoformimino)-1-(5-phosphoribosyl)-imidazole-4-carboxamide. Phosphoribosyl-AMP + H2O <=> 5-(5-Phospho-D-ribosylaminoformimino)-1-(5-phosphoribosyl)-imidazole-4-carboxamide (R04037, EC 3.5.4.19). Catalysed by phosphoribosyl-AMP cyclohydrolase: AEQU_1330.
4. 5-(5-Phospho-D-ribosylaminoformimino)-1-(5-phosphoribosyl)-imidazole-4-carboxamide <=> N-(5'-Phospho-D-1'-ribulosylformimino)-5-amino-1-(5''-phospho-D-ribosyl)-4-imidazolecarboxamide (R04640, EC 5.3.1.16). Catalysed by phosphoribosylformimino-5-aminoimidazole carboxamide ribotide isomerase: AEQU_1336.
5. N-(5'-Phospho-D-1'-ribulosylformimino)-5-amino-1-(5''-phospho-D-ribosyl)-4-imidazolecarboxamide <=> D-erythro-1-(Imidazol-4-yl)glycerol 3-phosphate. N-(5'-Phospho-D-1'-ribulosylformimino)-5-amino-1-(5''-phospho-D-ribosyl)-4-imidazolecarboxamide + L-Glutamine <=> D-erythro-1-(Imidazol-4-yl)glycerol 3-phosphate + 1-(5'-Phosphoribosyl)-5-amino-4-imidazolecarboxamide + L-Glutamate (R04558, EC 4.3.2.10). Catalysed by imidazole glycerol-phosphate synthase subunit HisF: AEQU_1335; imidazole glycerol-phosphate synthase subunit HisH: AEQU_1338.
6. D-erythro-1-(Imidazol-4-yl)glycerol 3-phosphate <=> 3-(Imidazol-4-yl)-2-oxopropyl phosphate. D-erythro-1-(Imidazol-4-yl)glycerol 3-phosphate <=> 3-(Imidazol-4-yl)-2-oxopropyl phosphate + H2O (R03457, EC 4.2.1.19). Catalysed by imidazoleglycerol-phosphate dehydratase: AEQU_1337.
7. 3-(Imidazol-4-yl)-2-oxopropyl phosphate <=> L-Histidinol phosphate. L-Histidinol phosphate + 2-Oxoglutarate <=> 3-(Imidazol-4-yl)-2-oxopropyl phosphate + L-Glutamate (R03243, EC 2.6.1.9). Catalysed by histidinol-phosphate aminotransferase: AEQU_0678, AEQU_1339.
8. L-Histidinol phosphate <=> L-Histidinol. L-Histidinol phosphate + H2O <=> L-Histidinol + Orthophosphate (R03013, EC 3.1.3.15). Catalysed by histidinol-phosphatase (PHP family): AEQU_0829.
9. L-Histidinol <=> L-Histidinal. L-Histidinol + NAD+ <=> L-Histidinal + NADH + H+ (R03012, EC 1.1.1.23). Catalysed by histidinol dehydrogenase: AEQU_1340.
10. L-Histidinal <=> L-Histidine. L-Histidinal + H2O + NAD+ <=> L-Histidine + NADH + H+ (R01163, EC 1.1.1.23). Catalysed by histidinol dehydrogenase: AEQU_1340.

## Riboflavin biosynthesis, plants and bacteria, GTP => riboflavin/FMN/FAD (module M00125, partly present)
1. GTP <=> 2,5-Diamino-6-(5-phospho-D-ribosylamino)pyrimidin-4(3H)-one. GTP + 4 H2O <=> Formate + 2,5-Diamino-6-(5-phospho-D-ribosylamino)pyrimidin-4(3H)-one + 2 Orthophosphate (R00425, EC 3.5.4.25). Catalysed by 3,4-dihydroxy 2-butanone 4-phosphate synthase / GTP cyclohydrolase II: AEQU_0787.
2. 2,5-Diamino-6-(5-phospho-D-ribosylamino)pyrimidin-4(3H)-one <=> 5-Amino-6-(5'-phosphoribosylamino)uracil. 2,5-Diamino-6-(5-phospho-D-ribosylamino)pyrimidin-4(3H)-one + H2O <=> 5-Amino-6-(5'-phosphoribosylamino)uracil + Ammonia (R03459, EC 3.5.4.26). Catalysed by diaminohydroxyphosphoribosylaminopyrimidine deaminase / 5-amino-6-(5-phosphoribosylamino)uracil reductase: AEQU_0785.
3. 5-Amino-6-(5'-phosphoribosylamino)uracil <=> 5-Amino-6-(5'-phospho-D-ribitylamino)uracil. 5-Amino-6-(5'-phospho-D-ribitylamino)uracil + NADP+ <=> 5-Amino-6-(5'-phosphoribosylamino)uracil + NADPH + H+ (R03458, EC 1.1.1.193). Catalysed by diaminohydroxyphosphoribosylaminopyrimidine deaminase / 5-amino-6-(5-phosphoribosylamino)uracil reductase: AEQU_0785.
4. 5-Amino-6-(5'-phospho-D-ribitylamino)uracil <=> 5-Amino-6-(1-D-ribitylamino)uracil. Reaction R07280. No gene is listed for this step.
5. New starting compound: D-Ribulose 5-phosphate <=> L-3,4-Dihydroxybutan-2-one 4-phosphate. D-Ribulose 5-phosphate <=> L-3,4-Dihydroxybutan-2-one 4-phosphate + Formate (R07281, EC 4.1.99.12). Catalysed by 3,4-dihydroxy 2-butanone 4-phosphate synthase / GTP cyclohydrolase II: AEQU_0787.
6. 5-Amino-6-(1-D-ribitylamino)uracil + L-3,4-Dihydroxybutan-2-one 4-phosphate <=> 6,7-Dimethyl-8-(D-ribityl)lumazine. 5-Amino-6-(1-D-ribitylamino)uracil + L-3,4-Dihydroxybutan-2-one 4-phosphate <=> 6,7-Dimethyl-8-(D-ribityl)lumazine + 2 H2O + Orthophosphate (R04457, EC 2.5.1.78). Catalysed by 6,7-dimethyl-8-ribityllumazine synthase: AEQU_0788.
7. 6,7-Dimethyl-8-(D-ribityl)lumazine <=> Riboflavin. 2 6,7-Dimethyl-8-(D-ribityl)lumazine <=> Riboflavin + 5-Amino-6-(1-D-ribitylamino)uracil (R00066, EC 2.5.1.9). Catalysed by riboflavin synthase: AEQU_0786.
8. Riboflavin <=> FMN. ATP + Riboflavin <=> ADP + FMN (R00549, EC 2.7.1.26). Catalysed by riboflavin kinase / FMN adenylyltransferase: AEQU_0969.
9. FMN <=> FAD. ATP + FMN <=> Diphosphate + FAD (R00161, EC 2.7.7.2). Catalysed by riboflavin kinase / FMN adenylyltransferase: AEQU_0969.

## Menaquinone biosynthesis, chorismate (+ polyprenyl-PP) => menaquinol (module M00116, partly present)
1. Chorismate <=> Isochorismate (R01717, EC 5.4.4.2). Catalysed by menaquinone-specific isochorismate synthase: AEQU_2029.
2. Isochorismate <=> 2-Succinyl-5-enolpyruvyl-6-hydroxy-3-cyclohexene-1-carboxylate. Isochorismate + 2-Oxoglutarate <=> 2-Succinyl-5-enolpyruvyl-6-hydroxy-3-cyclohexene-1-carboxylate + CO2 (R08165, EC 2.2.1.9). Catalysed by 2-succinyl-5-enolpyruvyl-6-hydroxy-3-cyclohexene-1-carboxylate synthase: AEQU_2028.
3. 2-Succinyl-5-enolpyruvyl-6-hydroxy-3-cyclohexene-1-carboxylate <=> (1R,6R)-6-Hydroxy-2-succinylcyclohexa-2,4-diene-1-carboxylate. 2-Succinyl-5-enolpyruvyl-6-hydroxy-3-cyclohexene-1-carboxylate <=> (1R,6R)-6-Hydroxy-2-succinylcyclohexa-2,4-diene-1-carboxylate + Pyruvate (R08166, EC 4.2.99.20). Catalysed by 2-succinyl-6-hydroxy-2,4-cyclohexadiene-1-carboxylate synthase: AEQU_2027.
4. (1R,6R)-6-Hydroxy-2-succinylcyclohexa-2,4-diene-1-carboxylate <=> 2-Succinylbenzoate. Reaction R04031. No gene is listed for this step.
5. 2-Succinylbenzoate <=> 2-Succinylbenzoyl-CoA. ATP + 2-Succinylbenzoate + CoA <=> AMP + Diphosphate + 2-Succinylbenzoyl-CoA (R04030, EC 6.2.1.26). Catalysed by o-succinylbenzoate---CoA ligase: AEQU_2149.
6. 2-Succinylbenzoyl-CoA <=> 1,4-Dihydroxy-2-naphthoyl-CoA. 2-Succinylbenzoyl-CoA <=> 1,4-Dihydroxy-2-naphthoyl-CoA + H2O (R07263, EC 4.1.3.36). Catalysed by naphthoate synthase: AEQU_2150.
7. 1,4-Dihydroxy-2-naphthoyl-CoA <=> 1,4-Dihydroxy-2-naphthoate. 1,4-Dihydroxy-2-naphthoyl-CoA + H2O <=> 1,4-Dihydroxy-2-naphthoate + CoA (R07262, EC 3.1.2.28). Catalysed by 1,4-dihydroxy-2-naphthoyl-CoA hydrolase: AEQU_0259.
8. 1,4-Dihydroxy-2-naphthoate + all-trans-Polyprenyl diphosphate <=> Demethylmenaquinol. all-trans-Polyprenyl diphosphate + 1,4-Dihydroxy-2-naphthoate <=> Demethylmenaquinol + Diphosphate + CO2 (R10757, EC 2.5.1.74). Catalysed by 1,4-dihydroxy-2-naphthoate polyprenyltransferase: AEQU_1038.
9. Demethylmenaquinol <=> Menaquinol. Demethylmenaquinol + S-Adenosyl-L-methionine <=> Menaquinol + S-Adenosyl-L-homocysteine (R09736, EC 2.1.1.163). Catalysed by demethylmenaquinone methyltransferase / 2-methoxy-6-polyprenyl-1,4-benzoquinol methylase: AEQU_1590.

## C5 isoprenoid biosynthesis, non-mevalonate pathway (module M00096, partly present)
1. D-Glyceraldehyde 3-phosphate + Pyruvate <=> 1-Deoxy-D-xylulose 5-phosphate. Pyruvate + D-Glyceraldehyde 3-phosphate <=> 1-Deoxy-D-xylulose 5-phosphate + CO2 (R05636, EC 2.2.1.7). Catalysed by 1-deoxy-D-xylulose-5-phosphate synthase: AEQU_0612.
2. 1-Deoxy-D-xylulose 5-phosphate <=> 2-C-Methyl-D-erythritol 4-phosphate. 2-C-Methyl-D-erythritol 4-phosphate + NADP+ <=> 1-Deoxy-D-xylulose 5-phosphate + NADPH + H+ (R05688, EC 1.1.1.267). Catalysed by 1-deoxy-D-xylulose-5-phosphate reductoisomerase: AEQU_0155.
3. 2-C-Methyl-D-erythritol 4-phosphate <=> 4-(Cytidine 5'-diphospho)-2-C-methyl-D-erythritol. 2-C-Methyl-D-erythritol 4-phosphate + CTP <=> 4-(Cytidine 5'-diphospho)-2-C-methyl-D-erythritol + Diphosphate (R05633, EC 2.7.7.60). Catalysed by 2-C-methyl-D-erythritol 4-phosphate cytidylyltransferase: AEQU_0270.
4. 4-(Cytidine 5'-diphospho)-2-C-methyl-D-erythritol <=> 2-Phospho-4-(cytidine 5'-diphospho)-2-C-methyl-D-erythritol. 4-(Cytidine 5'-diphospho)-2-C-methyl-D-erythritol + ATP <=> 2-Phospho-4-(cytidine 5'-diphospho)-2-C-methyl-D-erythritol + ADP (R05634, EC 2.7.1.148). Catalysed by 4-diphosphocytidyl-2-C-methyl-D-erythritol kinase: AEQU_2018.
5. 2-Phospho-4-(cytidine 5'-diphospho)-2-C-methyl-D-erythritol <=> 2-C-Methyl-D-erythritol 2,4-cyclodiphosphate. 2-Phospho-4-(cytidine 5'-diphospho)-2-C-methyl-D-erythritol <=> 2-C-Methyl-D-erythritol 2,4-cyclodiphosphate + CMP (R05637, EC 4.6.1.12). Catalysed by 2-C-methyl-D-erythritol 2,4-cyclodiphosphate synthase: AEQU_0271.
6. 2-C-Methyl-D-erythritol 2,4-cyclodiphosphate <=> 1-Hydroxy-2-methyl-2-butenyl 4-diphosphate. 2-C-Methyl-D-erythritol 2,4-cyclodiphosphate + 2 Reduced ferredoxin <=> 1-Hydroxy-2-methyl-2-butenyl 4-diphosphate + H2O + 2 Oxidized ferredoxin (R08689, EC 1.17.7.1). Catalysed by (E)-4-hydroxy-3-methylbut-2-enyl-diphosphate synthase: AEQU_0158. Alternatively: 1-Hydroxy-2-methyl-2-butenyl 4-diphosphate + H2O + Oxidized flavodoxin <=> 2-C-Methyl-D-erythritol 2,4-cyclodiphosphate + Reduced flavodoxin (R10859, EC 1.17.7.3). Catalysed by (E)-4-hydroxy-3-methylbut-2-enyl-diphosphate synthase: AEQU_0158.
7. 1-Hydroxy-2-methyl-2-butenyl 4-diphosphate <=> Isopentenyl diphosphate. 1-Hydroxy-2-methyl-2-butenyl 4-diphosphate + 2 Reduced ferredoxin + 2 H+ <=> Isopentenyl diphosphate + 2 Oxidized ferredoxin + H2O (R05884, EC 1.17.7.4). Catalysed by 4-hydroxy-3-methylbut-2-en-1-yl diphosphate reductase: AEQU_0818.
8. Isopentenyl diphosphate <=> Dimethylallyl diphosphate. Reaction R01123. No gene is listed for this step.

## Shikimate pathway, phosphoenolpyruvate + erythrose-4P => chorismate (module M00022, partly present)
1. Phosphoenolpyruvate + D-Erythrose 4-phosphate <=> 2-Dehydro-3-deoxy-D-arabino-heptonate 7-phosphate. Phosphoenolpyruvate + D-Erythrose 4-phosphate + H2O <=> 2-Dehydro-3-deoxy-D-arabino-heptonate 7-phosphate + Orthophosphate (R01826, EC 2.5.1.54). Catalysed by 3-deoxy-7-phosphoheptulonate synthase: AEQU_0475.
2. 2-Dehydro-3-deoxy-D-arabino-heptonate 7-phosphate <=> 3-Dehydroquinate. 2-Dehydro-3-deoxy-D-arabino-heptonate 7-phosphate <=> 3-Dehydroquinate + Orthophosphate (R03083, EC 4.2.3.4). Catalysed by 3-dehydroquinate synthase: AEQU_0592.
3. 3-Dehydroquinate <=> 3-Dehydroshikimate. 3-Dehydroquinate <=> 3-Dehydroshikimate + H2O (R03084, EC 4.2.1.10). Catalysed by 3-dehydroquinate dehydratase II: AEQU_0593.
4. 3-Dehydroshikimate <=> Shikimate. Reaction R02413. No gene is listed for this step.
5. Shikimate <=> Shikimate 3-phosphate. ATP + Shikimate <=> ADP + Shikimate 3-phosphate (R02412, EC 2.7.1.71). Catalysed by shikimate kinase: AEQU_0137, AEQU_0591.
6. Shikimate 3-phosphate <=> 5-O-(1-Carboxyvinyl)-3-phosphoshikimate. Phosphoenolpyruvate + Shikimate 3-phosphate <=> Orthophosphate + 5-O-(1-Carboxyvinyl)-3-phosphoshikimate (R03460, EC 2.5.1.19). Catalysed by 3-phosphoshikimate 1-carboxyvinyltransferase: AEQU_0815.
7. 5-O-(1-Carboxyvinyl)-3-phosphoshikimate <=> Chorismate. 5-O-(1-Carboxyvinyl)-3-phosphoshikimate <=> Chorismate + Orthophosphate (R01714, EC 4.2.3.5). Catalysed by chorismate synthase: AEQU_0590.

## Ornithine-ammonia cycle (module M00978, partly present)
1. Ammonia <=> L-Glutamine. ATP + L-Glutamate + Ammonia <=> ADP + Orthophosphate + L-Glutamine (R00253, EC 6.3.1.2). Catalysed by glutamine synthetase: AEQU_1311, AEQU_1920.
2. L-Glutamine <=> Carbamoyl phosphate. 2 ATP + L-Glutamine + HCO3- + H2O <=> 2 ADP + Orthophosphate + L-Glutamate + Carbamoyl phosphate (R00575, EC 6.3.5.5). Catalysed by carbamoyl-phosphate synthase large subunit: AEQU_1100; carbamoyl-phosphate synthase small subunit: AEQU_1101.
3. Carbamoyl phosphate <=> L-Citrulline. Carbamoyl phosphate + L-Ornithine <=> Orthophosphate + L-Citrulline (R01398, EC 2.1.3.3). Catalysed by ornithine carbamoyltransferase: AEQU_0377, AEQU_0502, AEQU_0782.
4. L-Citrulline <=> N-(L-Arginino)succinate. ATP + L-Citrulline + L-Aspartate <=> AMP + Diphosphate + N-(L-Arginino)succinate (R01954, EC 6.3.4.5). Catalysed by argininosuccinate synthase: AEQU_0289.
5. N-(L-Arginino)succinate <=> L-Arginine. N-(L-Arginino)succinate <=> Fumarate + L-Arginine (R01086, EC 4.3.2.1). Catalysed by argininosuccinate lyase: AEQU_0290.
6. L-Arginine <=> CO2 + Ammonia. Reaction R13308. No gene is listed for this step.

## C10-C20 isoprenoid biosynthesis, bacteria (module M00364, partly present)
1. Dimethylallyl diphosphate + Isopentenyl diphosphate <=> Geranyl diphosphate. Dimethylallyl diphosphate + Isopentenyl diphosphate <=> Diphosphate + Geranyl diphosphate (R01658, EC 2.5.1.1). Catalysed by geranylgeranyl diphosphate synthase, type I: AEQU_1789.
2. Geranyl diphosphate + Isopentenyl diphosphate <=> trans,trans-Farnesyl diphosphate. Geranyl diphosphate + Isopentenyl diphosphate <=> Diphosphate + trans,trans-Farnesyl diphosphate (R02003, EC 2.5.1.10). Catalysed by geranylgeranyl diphosphate synthase, type I: AEQU_1789.
3. trans,trans-Farnesyl diphosphate + Isopentenyl diphosphate <=> Geranylgeranyl diphosphate. trans,trans-Farnesyl diphosphate + Isopentenyl diphosphate <=> Diphosphate + Geranylgeranyl diphosphate (R02061, EC 2.5.1.29). Catalysed by geranylgeranyl diphosphate synthase, type I: AEQU_1789.

## Further reactions
L-Glutamate <=> L-Glutamyl-tRNA(Glu). tRNA(Glu) + L-Glutamate + ATP <=> L-Glutamyl-tRNA(Glu) + Diphosphate + AMP (R05578, EC 6.1.1.17). Catalysed by glutamyl-tRNA synthetase: AEQU_1037, AEQU_1227.
L-Glutamyl-tRNA(Glu) <=> (S)-4-Amino-5-oxopentanoate. L-Glutamyl-tRNA(Glu) + NADPH + H+ <=> (S)-4-Amino-5-oxopentanoate + tRNA(Glu) + NADP+ (R04109, EC 1.2.1.70). Catalysed by glutamyl-tRNA reductase: AEQU_0714.
Protoporphyrin <=> Heme. Protoporphyrin + Fe2+ <=> Heme + 2 H+ (R00310, EC 4.98.1.1). Catalysed by protoporphyrin/coproporphyrin ferrochelatase: AEQU_1009.
2-Phosphoglycolate <=> Glycolate. 2-Phosphoglycolate + H2O <=> Glycolate + Orthophosphate (R01334, EC 3.1.3.18). Catalysed by phosphoglycolate phosphatase: AEQU_0090, AEQU_0789.
Glyoxylate + L-Glutamate <=> 2-Oxoglutarate + Glycine. Glycine + 2-Oxoglutarate <=> Glyoxylate + L-Glutamate (R00372, EC 2.6.1.-). Catalysed by 2-aminoadipate transaminase: AEQU_0039, AEQU_1988.
Glycine <=> L-Serine. 5,10-Methylenetetrahydrofolate + Glycine + H2O <=> Tetrahydrofolate + L-Serine (R00945, EC 2.1.2.1). Catalysed by glycine hydroxymethyltransferase: AEQU_0735.
2-Methoxy-6-all-trans-polyprenyl-1,4-benzoquinol <=> 5-Methoxy-2-methyl-3-(all-trans-polyprenyl)benzene-1,4-diol. S-Adenosyl-L-methionine + 2-Methoxy-6-all-trans-polyprenyl-1,4-benzoquinol <=> S-Adenosyl-L-homocysteine + 5-Methoxy-2-methyl-3-(all-trans-polyprenyl)benzene-1,4-diol (R09737, EC 2.1.1.201). Catalysed by demethylmenaquinone methyltransferase / 2-methoxy-6-polyprenyl-1,4-benzoquinol methylase: AEQU_1590.
Anthraniloyl-CoA <=> 2-Methylquinolin-4-ol. Anthraniloyl-CoA + 2 Malonyl-CoA <=> 2-Methylquinolin-4-ol + 3 CO2 + 3 CoA (R12049, EC 2.3.1.-). Catalysed by acyl carrier protein: AEQU_1540.
L-Methionine <=> S-Adenosyl-L-methionine. Orthophosphate + Diphosphate + S-Adenosyl-L-methionine <=> ATP + L-Methionine + H2O (R00177, EC 2.5.1.6). Catalysed by S-adenosylmethionine synthetase: AEQU_0079, AEQU_1224.
